One subsystem of AGORA2 Acinetobacter baumannii AB5711, a genome-scale metabolic model of Acinetobacter baumannii AB5711, version 2.01: 182 reactions and 24 genes (part 1 of 2).

1. 14-methyl-hexa-decanoyl-ACP[acyl-carrier-protein] transferase, EC 2.3.1.180
   14-methyl-hexa-decanoyl-ACP + CoA ⇌ acyl carrier protein + fa12coa,Anteiso-C17:0 CoA Anteisoheptadecanoyl-CoA  (cytosol)
   Genes: H021_RS0106400 or H021_RS0115965

2. 2-methylbutanoyl-CoA[acyl-carrier-protein] transferase, EC 2.3.1.180
   2-methylbutanoyl-CoA(4-) + acyl carrier protein ⇌ 2-methylbutanoyl-ACP,2-methylbutyryl-ACP + CoA  (cytosol)
   Genes: H021_RS0106400 or H021_RS0115965

3. 12-methyl-tetra-decanoyl-ACP[acyl-carrier-protein] transferase, EC 2.3.1.180
   12-methyl-tetra-decanoyl-ACP + CoA ⇌ acyl carrier protein + fa4coa,Anteiso-C15:0 CoA Anteisopentadecanoyl-CoA  (cytosol)
   Genes: H021_RS0115965 or H021_RS0106400

4. 2-methylpropionyl-CoA[acyl-carrier-protein] transferase, EC 2.3.1.180
   acyl carrier protein + isobutyryl-CoA(4-) ⇌ 2-methylpropionyl-ACP,isobutyryl-ACP + CoA  (cytosol)
   Genes: H021_RS0115965 or H021_RS0106400

5. 14-methyl-pentadecanoyl-ACP[acyl-carrier-protein] transferase, EC 2.3.1.180
   14-methyl-pentadecanoyl-ACP + CoA ⇌ acyl carrier protein + fa6coa,Iso-C16:0 CoA Isohexadecanoyl-CoA  (cytosol)
   Genes: H021_RS0106400 or H021_RS0115965

6. 15-methyl-hexa-decanoyl-ACP[acyl-carrier-protein] transferase, EC 2.3.1.180
   15-methyl-hexa-decanoyl-ACP + CoA ⇌ acyl carrier protein + fa11coa, Iso-C17:0 CoA Isoheptadecanoyl-CoA  (cytosol)
   Genes: H021_RS0115965 or H021_RS0106400

7. 13-methyl-tetra-decanoyl-ACP[acyl-carrier-protein] transferase, EC 2.3.1.180
   13-methyl-tetra-decanoyl-ACP + CoA ⇌ acyl carrier protein + fa3coa,Iso-C15:0 CoA Isopentadecanoyl-CoA  (cytosol)
   Genes: H021_RS0115965 or H021_RS0106400

8. 12-methyl-tridecanoyl-ACP[acyl-carrier-protein] transferase, EC 2.3.1.180
   12-methyl-tridecanoyl-ACP + CoA ⇌ acyl carrier protein + fa1coa,Iso-C14:0 CoA Isotetradecanoyl-CoA  (cytosol)
   Genes: H021_RS0106400 or H021_RS0115965

9. 3-methylbutanoyl-CoA[acyl-carrier-protein] transferase, EC 2.3.1.180
   acyl carrier protein + Isovaleryl-CoA ⇌ 3-methylbutanoyl-ACP,isovaleryl-ACP + CoA  (cytosol)
   Genes: H021_RS0106400 or H021_RS0115965

10. hexadecanoyl-ACP[acyl-carrier-protein] transferase, EC 2.3.1.180
   CoA + Palmitoyl-ACP (n-C16:0ACP) ⇌ acyl carrier protein + Palmitoyl-CoA (n-C16:0CoA)  (cytosol)
   Genes: H021_RS0106400 or H021_RS0115965

11. stearyl-ACP[acyl-carrier-protein] transferase, EC 2.3.1.180
   CoA + Octadecanoyl-ACP (n-C18:0ACP) ⇌ acyl carrier protein + Stearoyl-CoA (n-C18:0CoA)  (cytosol)
   Genes: H021_RS0115965 or H021_RS0106400

12. tetradecanoyl-ACP[acyl-carrier-protein] transferase, EC 2.3.1.180
   CoA + Myristoyl-ACP (n-C14:0ACP) ⇌ acyl carrier protein + Tetradecanoyl-CoA (n-C14:0CoA)  (cytosol)
   Genes: H021_RS0106400 or H021_RS0115965

13. myristoyl-1-acylglycerol-3-phosphate O-acyltransferase, EC 2.3.1.51
   1-tetradecanoyl-sn-glycerol 3-phosphate + Tetradecanoyl-CoA (n-C14:0CoA) → CoA + 1,2-ditetradecanoyl-sn-glycerol 3-phosphate  (cytosol)
   Genes: H021_RS0104605 or H021_RS0109600

14. CDP-diacylglycerol synthetase (n-C14:0), EC 2.7.7.41
   CTP + H+ + 1,2-ditetradecanoyl-sn-glycerol 3-phosphate → CDP-1,2-ditetradecanoylglycerol + Diphosphate  (cytosol)
   Genes: H021_RS0119355

15. Phosphatidylglycerol synthase (n-C14:0), EC 2.7.8.5
   CDP-1,2-ditetradecanoylglycerol + Glycerol 3-phosphate → CMP + H+ + Phosphatidylglycerophosphate (ditetradecanoyl, n-C14:0)  (cytosol)
   Genes: H021_RS0108045

16. phosphatidylglycerol phosphate phosphatase (n-C14:0), EC 3.1.3.27
   H2O + Phosphatidylglycerophosphate (ditetradecanoyl, n-C14:0) → Phosphatidylglycerol (ditetradecanoyl, n-C14:0) + phosphate  (cytosol)
   Genes: H021_RS0102555

17. myristoyl-cardiolipin synthase, EC 2.7.8.-
   2 Phosphatidylglycerol (ditetradecanoyl, n-C14:0) ⇌ cardiolipin (tetratetradecanoyl, n-C14:0) + Glycerol  (cytosol)
   Genes: H021_RS0117905 or H021_RS0104600

18. palmitoyl-cardiolipin synthase, EC 2.7.8.-
   2 Phosphatidylglycerol (dihexadecanoyl, n-C16:0) ⇌ cardiolipin (tetrahexadecanoyl, n-C16:0) + Glycerol  (cytosol)
   Genes: H021_RS0117905 or H021_RS0104600

19. stearoyl-cardiolipin synthase, EC 2.7.8.-
   2 Phosphatidylglycerol (dioctadecanoyl, n-C18:0) ⇌ cardiolipin (tetraoctadecanoyl, n-C18:0) + Glycerol  (cytosol)
   Genes: H021_RS0104600 or H021_RS0117905

20. anteisopentadecanoyl-cardiolipin synthase, EC 2.7.8.-
   2 Phosphatidylglycerol (12-methyl-tetradecanoyl, anteiso-C15) ⇌ cardiolipin (12-methyl-tetradecanoyl, anteiso-C15) + Glycerol  (cytosol)
   Genes: H021_RS0104600 or H021_RS0117905

21. anteisoheptadecanoyl-cardiolipin synthase, EC 2.7.8.-
   2 Phosphatidylglycerol (14-methyl-hexadecanoyl, anteiso-C17) ⇌ cardiolipin (14-methyl-hexadecanoyl, anteiso-C17) + Glycerol  (cytosol)
   Genes: H021_RS0117905 or H021_RS0104600

22. isotetradecanoyl-cardiolipin synthase, EC 2.7.8.-
   2 Phosphatidylglycerol (12-methyltridecanoyl, iso-C14) ⇌ cardiolipin (12-methyl-tridecanoyl, iso-C14) + Glycerol  (cytosol)
   Genes: H021_RS0104600 or H021_RS0117905

23. isopentadecanoyl-cardiolipin synthase, EC 2.7.8.-
   2 Phosphatidylglycerol (13-methyltetradecanoyl, iso-C15) ⇌ cardiolipin (13-methyl-tetradecanoyl, iso-C15) + Glycerol  (cytosol)
   Genes: H021_RS0117905 or H021_RS0104600

24. isohexadecanoyl-cardiolipin synthase, EC 2.7.8.-
   2 Phosphatidylglycerol (14-methylpentadecanoyl, iso-C16) ⇌ cardiolipin (14-methyl-pentadecanoyl, iso-C16) + Glycerol  (cytosol)
   Genes: H021_RS0104600 or H021_RS0117905

25. isoheptadecanoyl-cardiolipin synthase, EC 2.7.8.-
   2 Phosphatidylglycerol (15-methyl-hexadecanoyl, iso-C17) ⇌ cardiolipin (15-methyl-hexadecanoyl, iso-C17) + Glycerol  (cytosol)
   Genes: H021_RS0104600 or H021_RS0117905

26. Glycerol Kinase, EC 2.7.1.30
   ATP + Glycerol → ADP + Glycerol 3-phosphate + H+  (cytosol)
   Genes: H021_RS0110040

27. glycerol-3-phosphate acyltransferase (C12:0), EC 2.3.1.15
   Dodecanoyl-ACP (n-C12:0ACP) + Glycerol 3-phosphate → 1-acyl-sn-glycerol 3-phosphate(2-) + acyl carrier protein  (cytosol)
   Genes: H021_RS0104115

28. 1-tetradecanoyl-sn-glycerol 3-phosphate O-acyltransferase (n-C12:0), EC 2.3.1.51
   1-acyl-sn-glycerol 3-phosphate(2-) + Dodecanoyl-ACP (n-C12:0ACP) → acyl carrier protein + 1,2-didodecanoyl-sn-glycerol 3-phosphate  (cytosol)
   Genes: H021_RS0104605 or H021_RS0109600

29. CDP-diacylglycerol synthetase (n-C12:0), EC 2.7.7.41
   CTP + H+ + 1,2-didodecanoyl-sn-glycerol 3-phosphate → CDP-1,2-didodecanoylglycerol + Diphosphate  (cytosol)
   Genes: H021_RS0119355

30. Phosphatidylglycerol synthase (n-C12:0), EC 2.7.8.5
   CDP-1,2-didodecanoylglycerol + Glycerol 3-phosphate → CMP + H+ + Phosphatidylglycerophosphate (didodecanoyl, n-C12:0)  (cytosol)
   Genes: H021_RS0108045

31. phosphatidylglycerol phosphate phosphatase (n-C14:0), EC 3.1.3.27
   H2O + Phosphatidylglycerophosphate (didodecanoyl, n-C12:0) → Phosphatidylglycerol (didodecanoyl, n-C12:0) + phosphate  (cytosol)
   Genes: H021_RS0102555

32. Phosphatidylserine syntase (n-C12:0), EC 2.7.8.8
   CDP-1,2-didodecanoylglycerol + L-serine → CMP + H+ + phosphatidylserine (didodecanoyl, n-C12:0)  (cytosol)
   Genes: H021_RS0104530

33. Phosphatidylserine decarboxylase (n-C12:0), EC 4.1.1.65
   H+ + phosphatidylserine (didodecanoyl, n-C12:0) → CO2 + phosphatidylethanolamine (didodecanoyl, n-C12:0)  (cytosol)
   Genes: H021_RS0102625

34. Lysophospholipase L1 (2-acylglycerophosphotidate, n-C12:0), EC 3.1.1.5
   1-acyl-sn-glycerol 3-phosphate(2-) + H2O → laurate + Glycerol 3-phosphate + H+  (cytosol)
   Genes: H021_RS0112185 or H021_RS0112395 or H021_RS0113735 or H021_RS0113460

35. glycerol-3-phosphate acyltransferase (C14:0), EC 2.3.1.15
   Glycerol 3-phosphate + Myristoyl-ACP (n-C14:0ACP) → 1-tetradecanoyl-sn-glycerol 3-phosphate + acyl carrier protein  (cytosol)
   Genes: H021_RS0104115

36. 1-tetradecanoyl-sn-glycerol 3-phosphate O-acyltransferase (n-C14:0), EC 2.3.1.51
   1-tetradecanoyl-sn-glycerol 3-phosphate + Myristoyl-ACP (n-C14:0ACP) → acyl carrier protein + 1,2-ditetradecanoyl-sn-glycerol 3-phosphate  (cytosol)
   Genes: H021_RS0104605 or H021_RS0109600

37. Lysophospholipase L1 (2-acylglycerophosphotidate, n-C14:0), EC 3.1.1.5
   1-tetradecanoyl-sn-glycerol 3-phosphate + H2O → Glycerol 3-phosphate + H+ + tetradecanoate (n-C14:0)  (cytosol)
   Genes: H021_RS0113460 or H021_RS0113735 or H021_RS0112395 or H021_RS0112185

38. glycerol-3-phosphate acyltransferase (C14:1), EC 2.3.1.15
   Glycerol 3-phosphate + cis-tetradec-7-enoyl-[acyl-carrier protein] (n-C14:1) → 1-tetradec-7-enoyl-sn-glycerol 3-phosphate + acyl carrier protein  (cytosol)
   Genes: H021_RS0104115

39. 1-tetradec-7-enoyl-sn-glycerol 3-phosphate O-acyltransferase (n-C14:1), EC 2.3.1.51
   1-tetradec-7-enoyl-sn-glycerol 3-phosphate + cis-tetradec-7-enoyl-[acyl-carrier protein] (n-C14:1) → acyl carrier protein + 1,2-ditetradec-7-enoyl-sn-glycerol 3-phosphate  (cytosol)
   Genes: H021_RS0104605 or H021_RS0109600

40. CDP-diacylglycerol synthetase (n-C14:1), EC 2.7.7.41
   CTP + H+ + 1,2-ditetradec-7-enoyl-sn-glycerol 3-phosphate → CDP-1,2-ditetradec-7-enoylglycerol + Diphosphate  (cytosol)
   Genes: H021_RS0119355

41. Phosphatidylglycerol synthase (n-C14:1), EC 2.7.8.5
   CDP-1,2-ditetradec-7-enoylglycerol + Glycerol 3-phosphate → CMP + H+ + Phosphatidylglycerophosphate (ditetradec-7-enoyl, n-C14:1)  (cytosol)
   Genes: H021_RS0108045

42. phosphatidylglycerol phosphate phosphatase (n-C14:1), EC 3.1.3.27
   H2O + Phosphatidylglycerophosphate (ditetradec-7-enoyl, n-C14:1) → Phosphatidylglycerol (ditetradec-7-enoyl, n-C14:1) + phosphate  (cytosol)
   Genes: H021_RS0102555

43. Phosphatidylserine syntase (n-C14:1), EC 2.7.8.8
   CDP-1,2-ditetradec-7-enoylglycerol + L-serine → CMP + H+ + phosphatidylserine (ditetradec-7-enoyl, n-C14:1)  (cytosol)
   Genes: H021_RS0104530

44. Phosphatidylserine decarboxylase (n-C14:1), EC 4.1.1.65
   H+ + phosphatidylserine (ditetradec-7-enoyl, n-C14:1) → CO2 + phosphatidylethanolamine (ditetradec-7-enoyl, n-C14:1)  (cytosol)
   Genes: H021_RS0102625

45. Lysophospholipase L1 (2-acylglycerophosphotidate, n-C14:1), EC 3.1.1.5
   1-tetradec-7-enoyl-sn-glycerol 3-phosphate + H2O → Glycerol 3-phosphate + H+ + tetradecenoate (n-C14:1)  (cytosol)
   Genes: H021_RS0113460 or H021_RS0113735 or H021_RS0112395 or H021_RS0112185

46. glycerol-3-phosphate acyltransferase (C16:0), EC 2.3.1.15
   Glycerol 3-phosphate + Palmitoyl-ACP (n-C16:0ACP) → 1-hexadecanoyl-sn-glycerol 3-phosphate + acyl carrier protein  (cytosol)
   Genes: H021_RS0104115

47. palmitoyl-1-acylglycerol-3-phosphate O-acyltransferase, EC 2.3.1.51
   1-hexadecanoyl-sn-glycerol 3-phosphate + Palmitoyl-CoA (n-C16:0CoA) → CoA + 1,2-dihexadecanoyl-sn-glycerol 3-phosphate  (cytosol)
   Genes: H021_RS0104605 or H021_RS0109600

48. CDP-diacylglycerol synthetase (n-C16:0), EC 2.7.7.41
   CTP + H+ + 1,2-dihexadecanoyl-sn-glycerol 3-phosphate → CDP-1,2-dihexadecanoylglycerol + Diphosphate  (cytosol)
   Genes: H021_RS0119355

49. Phosphatidylglycerol synthase (n-C16:0), EC 2.7.8.5
   CDP-1,2-dihexadecanoylglycerol + Glycerol 3-phosphate → CMP + H+ + Phosphatidylglycerophosphate (dihexadecanoyl, n-C16:0)  (cytosol)
   Genes: H021_RS0108045

50. phosphatidylglycerol phosphate phosphatase (n-C16:0), EC 3.1.3.27
   H2O + Phosphatidylglycerophosphate (dihexadecanoyl, n-C16:0) → Phosphatidylglycerol (dihexadecanoyl, n-C16:0) + phosphate  (cytosol)
   Genes: H021_RS0102555

51. Phosphatidylserine syntase (n-C16:0), EC 2.7.8.8
   CDP-1,2-dihexadecanoylglycerol + L-serine → CMP + H+ + phosphatidylserine (dihexadecanoyl, n-C16:0)  (cytosol)
   Genes: H021_RS0104530

52. Phosphatidylserine decarboxylase (n-C16:0), EC 4.1.1.65
   H+ + phosphatidylserine (dihexadecanoyl, n-C16:0) → CO2 + phosphatidylethanolamine (dihexadecanoyl, n-C16:0)  (cytosol)
   Genes: H021_RS0102625

53. 1-hexadecanoyl-sn-glycerol 3-phosphate O-acyltransferase (n-C16:0), EC 2.3.1.51
   1-hexadecanoyl-sn-glycerol 3-phosphate + Palmitoyl-ACP (n-C16:0ACP) → acyl carrier protein + 1,2-dihexadecanoyl-sn-glycerol 3-phosphate  (cytosol)
   Genes: H021_RS0104605 or H021_RS0109600

54. Lysophospholipase L1 (2-acylglycerophosphotidate, n-C16:0), EC 3.1.1.5
   1-hexadecanoyl-sn-glycerol 3-phosphate + H2O → Glycerol 3-phosphate + H+ + Hexadecanoate (n-C16:0)  (cytosol)
   Genes: H021_RS0112185 or H021_RS0112395 or H021_RS0113735 or H021_RS0113460

55. glycerol-3-phosphate acyltransferase (C16:1), EC 2.3.1.15
   Glycerol 3-phosphate + cis-hexadec-9-enoyl-[acyl-carrier protein] (n-C16:1) → 1-hexadec-9-enoyl-sn-glycerol 3-phosphate + acyl carrier protein  (cytosol)
   Genes: H021_RS0104115

56. 1-hexadec-7-enoyl-sn-glycerol 3-phosphate O-acyltransferase (n-C16:1), EC 2.3.1.51
   1-hexadec-9-enoyl-sn-glycerol 3-phosphate + cis-hexadec-9-enoyl-[acyl-carrier protein] (n-C16:1) → acyl carrier protein + 1,2-dihexadec-9-enoyl-sn-glycerol 3-phosphate  (cytosol)
   Genes: H021_RS0104605 or H021_RS0109600

57. CDP-diacylglycerol synthetase (n-C16:1), EC 2.7.7.41
   CTP + H+ + 1,2-dihexadec-9-enoyl-sn-glycerol 3-phosphate → CDP-1,2-dihexadec-9-enoylglycerol + Diphosphate  (cytosol)
   Genes: H021_RS0119355

58. Phosphatidylglycerol synthase (n-C16:1), EC 2.7.8.5
   CDP-1,2-dihexadec-9-enoylglycerol + Glycerol 3-phosphate → CMP + H+ + Phosphatidylglycerophosphate (dihexadec-9-enoyl, n-C16:1)  (cytosol)
   Genes: H021_RS0108045

59. phosphatidylglycerol phosphate phosphatase (n-C16:1), EC 3.1.3.27
   H2O + Phosphatidylglycerophosphate (dihexadec-9-enoyl, n-C16:1) → Phosphatidylglycerol (dihexadec-9-enoyl, n-C16:1) + phosphate  (cytosol)
   Genes: H021_RS0102555

60. Phosphatidylserine syntase (n-C16:1), EC 2.7.8.8
   CDP-1,2-dihexadec-9-enoylglycerol + L-serine → CMP + H+ + phosphatidylserine (dihexadec-9-enoyl, n-C16:1)  (cytosol)
   Genes: H021_RS0104530

61. Phosphatidylserine decarboxylase (n-C16:1), EC 4.1.1.65
   H+ + phosphatidylserine (dihexadec-9-enoyl, n-C16:1) → CO2 + phosphatidylethanolamine (dihexadec-9enoyl, n-C16:1)  (cytosol)
   Genes: H021_RS0102625

62. Lysophospholipase L1 (2-acylglycerophosphotidate, n-C16:1), EC 3.1.1.5
   1-hexadec-9-enoyl-sn-glycerol 3-phosphate + H2O → Glycerol 3-phosphate + H+ + Hexadecenoate (n-C16:1)  (cytosol)
   Genes: H021_RS0112185 or H021_RS0112395 or H021_RS0113735 or H021_RS0113460

63. glycerol-3-phosphate acyltransferase (C18:0), EC 2.3.1.15
   Glycerol 3-phosphate + Octadecanoyl-ACP (n-C18:0ACP) → 1-octadecanoyl-sn-glycerol 3-phosphate + acyl carrier protein  (cytosol)
   Genes: H021_RS0104115

64. stearoyl-1-acylglycerol-3-phosphate O-acyltransferase, EC 2.3.1.51
   1-octadecanoyl-sn-glycerol 3-phosphate + Stearoyl-CoA (n-C18:0CoA) → CoA + 1,2-dioctadecanoyl-sn-glycerol 3-phosphate  (cytosol)
   Genes: H021_RS0109600 or H021_RS0104605

65. CDP-diacylglycerol synthetase (n-C18:0), EC 2.7.7.41
   CTP + H+ + 1,2-dioctadecanoyl-sn-glycerol 3-phosphate → CDP-1,2-dioctadecanoylglycerol + Diphosphate  (cytosol)
   Genes: H021_RS0119355

66. Phosphatidylglycerol synthase (n-C18:0), EC 2.7.8.5
   CDP-1,2-dioctadecanoylglycerol + Glycerol 3-phosphate → CMP + H+ + Phosphatidylglycerophosphate (dioctadecanoyl, n-C18:0)  (cytosol)
   Genes: H021_RS0108045

67. phosphatidylglycerol phosphate phosphatase (n-C18:0), EC 3.1.3.27
   H2O + Phosphatidylglycerophosphate (dioctadecanoyl, n-C18:0) → Phosphatidylglycerol (dioctadecanoyl, n-C18:0) + phosphate  (cytosol)
   Genes: H021_RS0102555

68. Phosphatidylserine syntase (n-C18:0), EC 2.7.8.8
   CDP-1,2-dioctadecanoylglycerol + L-serine → CMP + H+ + phosphatidylserine (dioctadecanoyl, n-C18:0)  (cytosol)
   Genes: H021_RS0104530

69. Phosphatidylserine decarboxylase (n-C18:0), EC 4.1.1.65
   H+ + phosphatidylserine (dioctadecanoyl, n-C18:0) → CO2 + phosphatidylethanolamine (dioctadecanoyl, n-C18:0)  (cytosol)
   Genes: H021_RS0102625

70. 1-octadecanoyl-sn-glycerol 3-phosphate O-acyltransferase (n-C18:0), EC 2.3.1.51
   1-octadecanoyl-sn-glycerol 3-phosphate + Octadecanoyl-ACP (n-C18:0ACP) → acyl carrier protein + 1,2-dioctadecanoyl-sn-glycerol 3-phosphate  (cytosol)
   Genes: H021_RS0109600 or H021_RS0104605

71. Lysophospholipase L1 (2-acylglycerophosphotidate, n-C18:0), EC 3.1.1.5
   1-octadecanoyl-sn-glycerol 3-phosphate + H2O → Glycerol 3-phosphate + H+ + octadecanoate (n-C18:0)  (cytosol)
   Genes: H021_RS0112185 or H021_RS0112395 or H021_RS0113735 or H021_RS0113460

72. glycerol-3-phosphate acyltransferase (C18:1), EC 2.3.1.15
   Glycerol 3-phosphate + cis-octadec-11-enoyl-[acyl-carrier protein] (n-C18:1) → 1-octadec-11-enoyl-sn-glycerol 3-phosphate + acyl carrier protein  (cytosol)
   Genes: H021_RS0104115

73. 1-octadec-7-enoyl-sn-glycerol 3-phosphate O-acyltransferase (n-C18:1), EC 2.3.1.51
   1-octadec-11-enoyl-sn-glycerol 3-phosphate + cis-octadec-11-enoyl-[acyl-carrier protein] (n-C18:1) → acyl carrier protein + 1,2-dioctadec-11-enoyl-sn-glycerol 3-phosphate  (cytosol)
   Genes: H021_RS0104605 or H021_RS0109600

74. CDP-diacylglycerol synthetase (n-C18:1), EC 2.7.7.41
   CTP + H+ + 1,2-dioctadec-11-enoyl-sn-glycerol 3-phosphate → CDP-1,2-dioctadec-11-enoylglycerol + Diphosphate  (cytosol)
   Genes: H021_RS0119355

75. Phosphatidylglycerol synthase (n-C18:1), EC 2.7.8.5
   CDP-1,2-dioctadec-11-enoylglycerol + Glycerol 3-phosphate → CMP + H+ + Phosphatidylglycerophosphate (dioctadec-11-enoyl, n-C18:1)  (cytosol)
   Genes: H021_RS0108045

76. phosphatidylglycerol phosphate phosphatase (n-C18:1), EC 3.1.3.27
   H2O + Phosphatidylglycerophosphate (dioctadec-11-enoyl, n-C18:1) → Phosphatidylglycerol (dioctadec-11-enoyl, n-C18:1) + phosphate  (cytosol)
   Genes: H021_RS0102555

77. Phosphatidylserine syntase (n-C18:1), EC 2.7.8.8
   CDP-1,2-dioctadec-11-enoylglycerol + L-serine → CMP + H+ + phosphatidylserine (dioctadec-11-enoyl, n-C18:1)  (cytosol)
   Genes: H021_RS0104530

78. Phosphatidylserine decarboxylase (n-C18:1), EC 4.1.1.65
   H+ + phosphatidylserine (dioctadec-11-enoyl, n-C18:1) → CO2 + phosphatidylethanolamine (dioctadec-11-enoyl, n-C18:1)  (cytosol)
   Genes: H021_RS0102625

79. Lysophospholipase L1 (2-acylglycerophosphotidate, n-C18:1), EC 3.1.1.5
   1-octadec-11-enoyl-sn-glycerol 3-phosphate + H2O → Glycerol 3-phosphate + H+ + octadecenoate (n-C18:1)  (cytosol)
   Genes: H021_RS0113460 or H021_RS0113735 or H021_RS0112395 or H021_RS0112185

80. anteisopentadecanoyl-glycerol-3-phosphate O-acyltransferase, EC 2.3.1.15
   fa4coa,Anteiso-C15:0 CoA Anteisopentadecanoyl-CoA + Glycerol 3-phosphate + H+ → 1-anteisopentadecanoyl-sn-glycerol 3-phosphate (12-methyl-tetradecanoyl, anteiso-C15) + CoA  (cytosol)
   Genes: H021_RS0104115

81. anteisopentadecanoyl-1-acylglycerol-3-phosphate O-acyltransferase, EC 2.3.1.51
   1-anteisopentadecanoyl-sn-glycerol 3-phosphate (12-methyl-tetradecanoyl, anteiso-C15) + fa4coa,Anteiso-C15:0 CoA Anteisopentadecanoyl-CoA → CoA + H+ + 1,2-dianteisopentadecanoyl-sn-glycerol 3-phosphate (12-methyl-tetradecanoyl, anteiso-C15)  (cytosol)
   Genes: H021_RS0109600 or H021_RS0104605

82. anteisopentadecanoyl-phosphatidate cytidylyltransferase, EC 2.7.7.41
   CTP + H+ + 1,2-dianteisopentadecanoyl-sn-glycerol 3-phosphate (12-methyl-tetradecanoyl, anteiso-C15) → CDP-1,2-dianteisopentadecanoylglycerol (12-methyl-tetradecanoyl, anteiso-C15) + Diphosphate  (cytosol)
   Genes: H021_RS0119355

83. anteisopentadecanoyl-CDPdiacylglycerolsn-glycerol-3-phosphate 3-phosphatidyltransferase, EC 2.7.8.5
   CDP-1,2-dianteisopentadecanoylglycerol (12-methyl-tetradecanoyl, anteiso-C15) + Glycerol 3-phosphate → CMP + H+ + Phosphatidylglycerophosphate (12-methyl-tetradecanoyl, anteiso-C15)  (cytosol)
   Genes: H021_RS0108045

84. anteisopentadecanoyl-Phosphatidylglycerophosphate phosphohydrolase, EC 3.1.3.27
   H2O + Phosphatidylglycerophosphate (12-methyl-tetradecanoyl, anteiso-C15) → Phosphatidylglycerol (12-methyl-tetradecanoyl, anteiso-C15) + phosphate  (cytosol)
   Genes: H021_RS0102555

85. anteisopentadecanoyl-CDPdiacylglycerol-serine O-phosphatidyltransferase, EC 2.7.8.8
   CDP-1,2-dianteisopentadecanoylglycerol (12-methyl-tetradecanoyl, anteiso-C15) + L-serine → CMP + H+ + Phosphatidylserine (12-methyl-tetradecanoyl, anteiso-C15)  (cytosol)
   Genes: H021_RS0104530

86. anteisopentadecanoyl-phosphatidylserine decarboxylase, EC 4.1.1.65
   H+ + Phosphatidylserine (12-methyl-tetradecanoyl, anteiso-C15) → CO2 + Phosphatidylethanolamine (12-methyl-tetradecanoyl, anteiso-C15)  (cytosol)
   Genes: H021_RS0102625

87. anteisoheptadecanoyl-glycerol-3-phosphate O-acyltransferase, EC 2.3.1.15
   fa12coa,Anteiso-C17:0 CoA Anteisoheptadecanoyl-CoA + Glycerol 3-phosphate → 1-anteisoheptadecanoyl-sn-glycerol 3-phosphate (14-methyl-hexadecanoyl, anteiso-C17) + CoA  (cytosol)
   Genes: H021_RS0104115

88. anteisoheptadecanoyl-1-acylglycerol-3-phosphate O-acyltransferase, EC 2.3.1.51
   1-anteisoheptadecanoyl-sn-glycerol 3-phosphate (14-methyl-hexadecanoyl, anteiso-C17) + fa12coa,Anteiso-C17:0 CoA Anteisoheptadecanoyl-CoA → CoA + 1,2-dianteisoheptadecanoyl-sn-glycerol 3-phosphate (14-methyl-hexadecanoyl, anteiso-C17)  (cytosol)
   Genes: H021_RS0109600 or H021_RS0104605

89. anteisoheptadecanoyl-phosphatidate cytidylyltransferase, EC 2.7.7.41
   CTP + H+ + 1,2-dianteisoheptadecanoyl-sn-glycerol 3-phosphate (14-methyl-hexadecanoyl, anteiso-C17) → CDP-1,2-dianteisoheptadecanoylglycerol (14-methyl-hexadecanoyl, anteiso-C17) + Diphosphate  (cytosol)
   Genes: H021_RS0119355

90. anteisoheptadecanoyl-CDPdiacylglycerolsn-glycerol-3-phosphate 3-phosphatidyltransferase, EC 2.7.8.5
   CDP-1,2-dianteisoheptadecanoylglycerol (14-methyl-hexadecanoyl, anteiso-C17) + Glycerol 3-phosphate → CMP + H+ + Phosphatidylglycerophosphate (14-methyl-hexadecanoyl, anteiso-C17)  (cytosol)
   Genes: H021_RS0108045

91. anteisoheptadecanoyl-Phosphatidylglycerophosphate phosphohydrolase, EC 3.1.3.27
   H2O + Phosphatidylglycerophosphate (14-methyl-hexadecanoyl, anteiso-C17) → Phosphatidylglycerol (14-methyl-hexadecanoyl, anteiso-C17) + phosphate  (cytosol)
   Genes: H021_RS0102555

92. anteisoheptadecanoyl-CDPdiacylglycerol-serine O-phosphatidyltransferase, EC 2.7.8.8
   CDP-1,2-dianteisoheptadecanoylglycerol (14-methyl-hexadecanoyl, anteiso-C17) + L-serine → CMP + H+ + Phosphatidylserine (14-methyl-hexadecanoyl, anteiso-C17)  (cytosol)
   Genes: H021_RS0104530

93. anteisoheptadecanoyl-phosphatidylserine decarboxylase, EC 4.1.1.65
   H+ + Phosphatidylserine (14-methyl-hexadecanoyl, anteiso-C17) → CO2 + Phosphatidylethanolamine (14-methyl-hexadecanoyl, anteiso-C17)  (cytosol)
   Genes: H021_RS0102625

94. isotetradecanoyl-glycerol-3-phosphate O-acyltransferase, EC 2.3.1.15
   Glycerol 3-phosphate + H+ + fa1coa,Iso-C14:0 CoA Isotetradecanoyl-CoA → 1-isotetradecanoyl-sn-glycerol 3-phosphate (12-methyl-tridecanoyl, iso-C14) + CoA  (cytosol)
   Genes: H021_RS0104115

95. isotetradecanoyl-1-acylglycerol-3-phosphate O-acyltransferase, EC 2.3.1.51
   1-isotetradecanoyl-sn-glycerol 3-phosphate (12-methyl-tridecanoyl, iso-C14) + fa1coa,Iso-C14:0 CoA Isotetradecanoyl-CoA → CoA + H+ + 1,2-diisotetradecanoyl-sn-glycerol 3-phosphate (12-methyl-tridecanoyl, iso-C14)  (cytosol)
   Genes: H021_RS0104605 or H021_RS0109600

Subsystem: Glycerophospholipid metabolism